One subsystem of SRR9206184.asm1 (Gibbons-Lab/2021_microbiome_course_data), a genome-scale metabolic model of an organism or community that the file does not name: 15 reactions and 18 genes.
The model file names no subsystems; reactions are grouped by the subsystem or pathway that their identifiers have in BiGG, VMH, KEGG or MetaCyc, so a group may be only a fragment of its pathway.

- D-Glucose 6-phosphate + NADP+ ⇌ 6-phospho-D-glucono-1,5-lactone + H+ + NADPH in the cytosol. Glucose 6-phosphate dehydrogenase (EC 1.1.1.363, 1.1.1.49), encoded by k141_2_132. Rhea 15841, 15842; KEGG R00835; MetaNetX MNXR99907.
- 6-phospho-D-glucono-1,5-lactone + H2O → 6-Phospho-D-gluconate + H+ in the cytosol. 6-phosphogluconolactonase (EC 3.1.1.31), encoded by k141_106_87 or k141_109_122 or k141_153_11 or k141_2_131 or k141_2_132. Rhea 12556, 12557; KEGG R02035; MetaNetX MNXR102539.
- 6-Phospho-D-gluconate → 2-Dehydro-3-deoxy-D-gluconate 6-phosphate + H2O in the cytosol. 6-phosphogluconate dehydratase (EC 4.2.1.12), encoded by k141_112_203. Rhea 17277, 17278; KEGG R02036; MetaNetX MNXR97898.
- 2-Dehydro-3-deoxy-D-gluconate 6-phosphate → Glyceraldehyde 3-phosphate + Pyruvate in the cytosol. 2-dehydro-3-deoxy-phosphogluconate aldolase (EC 4.1.2.14, 4.1.2.55), encoded by k141_30_186. Rhea 17089, 17090; KEGG R05605; MetaNetX MNXR97897.
- Glyceraldehyde 3-phosphate + Sedoheptulose 7-phosphate ⇌ D-Erythrose 4-phosphate + D-Fructose 6-phosphate in the cytosol. Transaldolase (EC 2.2.1.2), encoded by k141_123_3. Rhea 17053, 17054; KEGG R01827; MetaNetX MNXR104715.
- Sedoheptulose 1,7-bisphosphate ⇌ Dihydroxyacetone phosphate + D-Erythrose 4-phosphate in the cytosol. Sedoheptulose 1,7-bisphosphate D-glyceraldehyde-3-phosphate-lyase (EC 4.1.2.13), encoded by k141_126_32. Rhea 30167, 30168; KEGG R01829; MetaNetX MNXR99461.
- D-Erythrose 4-phosphate + D-Xylulose 5-phosphate ⇌ D-Fructose 6-phosphate + Glyceraldehyde 3-phosphate in the cytosol. Transketolase (EC 2.2.1.1), encoded by k141_36_64. Rhea 27626, 27627; KEGG R01830; MetaNetX MNXR104869.
- Alpha-D-Ribose 5-phosphate + D-Xylulose 5-phosphate ⇌ Glyceraldehyde 3-phosphate + Sedoheptulose 7-phosphate in the cytosol. Transketolase (EC 2.2.1.1), encoded by k141_36_64. MetaNetX MNXR104868.
- ATP + Sedoheptulose 7-phosphate → ADP + H+ + Sedoheptulose 1,7-bisphosphate in the cytosol. Phosphofructokinase (s7p) (EC 2.7.1.11), encoded by k141_112_188 or k141_140_62. Rhea 31443, 31444; KEGG R01843; MetaNetX MNXR102510.
- H2O + Sedoheptulose 1,7-bisphosphate → Phosphate + Sedoheptulose 7-phosphate in the cytosol. Sedoheptulose-bisphosphatase (EC 3.1.3.11, 3.1.3.37), encoded by k141_2_139. Rhea 17461, 17462; KEGG R01845; MetaNetX MNXR104279.
- 6-Phospho-D-gluconate + NADP+ → CO2 + NADPH + D-Ribulose 5-phosphate in the cytosol. Phosphogluconate dehydrogenase (EC 1.1.1.351, 1.1.1.44), encoded by k141_2_133. Rhea 10116, 10117; KEGG R01528; MetaNetX MNXR100389.
- D-Ribulose 5-phosphate ⇌ D-Xylulose 5-phosphate in the cytosol. Ribulose 5-phosphate 3-epimerase (EC 5.1.3.1), encoded by k141_129_11. Rhea 13677, 13678; KEGG R01529; MetaNetX MNXR104083.
- Alpha-D-Ribose 5-phosphate ⇌ D-Ribulose 5-phosphate in the cytosol. Ribose-5-phosphate isomerase (EC 5.3.1.6), encoded by k141_131_26 or k141_36_63. MetaNetX MNXR104084.
- D-Glucose 6-phosphate ⇌ Beta D glucose 6 phosphate in the cytosol. Glucose 6 phosphate isomerase (EC 5.1.3.15, 5.3.1.9), encoded by k141_112_248. MetaNetX MNXR99909.
- Beta D glucose 6 phosphate + NADP+ → 6-phospho-D-glucono-1,5-lactone + H+ + NADPH in the cytosol. Beta-D-Glucose-6-phosphate NADP+ 1-oxoreductase (EC 1.1.1.363, 1.1.1.49), encoded by k141_2_132. KEGG R02736; MetaNetX MNXR99903.

Genes: k141_30_186, k141_112_203, k141_126_32, k141_2_132, k141_112_248, k141_2_133, k141_112_188, k141_140_62, k141_106_87, k141_109_122, k141_153_11, k141_2_131, k141_129_11, k141_131_26, k141_36_63, k141_2_139, k141_123_3, k141_36_64

Subsystem: Pentose phosphate pathway